KBase model GCF_000311765.1: Riboflavin metabolism
Organism: Gluconobacter oxydans H24
9 reactions and 5 genes.
The model file names no subsystems; reactions are grouped by the subsystem or pathway that their identifiers have in BiGG, VMH, KEGG or MetaCyc, so a group may be only a fragment of its pathway.

1. D-ribulose 5-phosphate formate-lyase (L-3,4-dihydroxybutan-2-one 4-phosphate-forming), EC 4.1.99.12
   D-Ribulose5-phosphate → Formate + H+ + 3-4-dihydroxy-2-butanone4-phosphate  (cytosol)
   Genes: B932_RS05535

2. 5-amino-6-(D-ribitylamino)uracil butanedionetransferase, EC 2.5.1.78
   4--1-D-Ribitylamino-5-aminouracil + 3-4-dihydroxy-2-butanone4-phosphate ⇌ 2 H2O + Phosphate + H+ + 6-7-Dimethyl-8--1-D-ribityllumazine  (cytosol)
   Genes: B932_RS05530

3. 6,7-Dimethyl-8-(1-D-ribityl)lumazine:6,7-dimethyl-8-(1-D-ribityl)lumazine 2,3-butanediyltransferase, EC 2.5.1.9
   H+ + 2 6-7-Dimethyl-8--1-D-ribityllumazine → Riboflavin + 4--1-D-Ribitylamino-5-aminouracil  (cytosol)
   Genes: B932_RS05540

4. ATP:riboflavin 5'-phosphotransferase, EC 2.7.1.26
   ATP + Riboflavin ⇌ ADP + FMN + H+  (cytosol)
   Genes: B932_RS04150

5. ATP:FMN adenylyltransferase, EC 2.7.7.2
   ATP + FMN → PPi + FAD  (cytosol)
   Genes: B932_RS04150

6. GTP 7,8-8,9-dihydrolase (diphosphate-forming), EC 3.5.4.25
   3 H2O + GTP → PPi + Formate + 3 H+ + 2,5-Diamino-6-(5'-phosphoribosylamino)-4-pyrimidineone  (cytosol)
   Genes: B932_RS05535

7. 2,5-Diamino-6-hydroxy-4-(5-phosphoribosylamino)-pyrimidine 2-aminohydrolase, EC 3.5.4.26
   H2O + H+ + 2,5-Diamino-6-(5'-phosphoribosylamino)-4-pyrimidineone → NH3 + 5-Amino-6--5-phosphoribosylaminouracil  (cytosol)
   Genes: B932_RS05545

8. 5-amino-6-(5-phosphoribitylamino)uracil:NADP+ 1'-oxidoreductase, EC 1.1.1.193
   NADP + 5-Amino-6--5-phosphoribitylaminouracil ⇌ NADPH + H+ + 5-Amino-6--5-phosphoribosylaminouracil  (cytosol)
   Genes: B932_RS05545

9. pyrimidine phosphatase, EC 3.1.3.-, 3.1.3.104
   H2O + 5-Amino-6--5-phosphoribitylaminouracil → Phosphate + 4--1-D-Ribitylamino-5-aminouracil  (cytosol)

Genes: B932_RS05535, B932_RS04150, B932_RS05530, B932_RS05540, B932_RS05545